AGORA2 Klebsiella pneumoniae subsp pneumoniae KPNIH5: Thiamine metabolism
Organism: Klebsiella pneumoniae subsp pneumoniae KPNIH5
15 reactions and 24 genes.
Reactions are grouped by the subsystem they have in other AGORA2 strains.

1. 4-amino-5-hydroxymethyl-2-methylpyrimidine synthetase (AHMMPS)
   5-amino-1-(5-phospho-D-ribosyl)imidazole + Water => 4-Amino-5-hydroxymethyl-2-methylpyrimidine + glycolaldehyde + 0.5 O2 + hydrogenphosphate  (cytoplasm)
   Genes: KPNIH5_RS04435

2. hydroxymethylpyrimidine kinase (ATP) (HMPK1), EC 2.7.1.49
   4-Amino-5-hydroxymethyl-2-methylpyrimidine + ATP => 4-Amino-2-methyl-5-phosphomethylpyrimidine + ADP + proton  (cytoplasm)
   Genes: KPNIH5_RS25965

3. phosphomethylpyrimidine kinase (PMPK), EC 2.7.4.7
   4-Amino-2-methyl-5-phosphomethylpyrimidine + ATP => 2-Methyl-4-amino-5-hydroxymethylpyrimidine diphosphate + ADP  (cytoplasm)
   Genes: 1087444.3.341_18.peg

4. thiamine-phosphate diphosphorylase (TMPPP), EC 2.5.1.3
   2-Methyl-4-amino-5-hydroxymethylpyrimidine diphosphate + 4-Methyl-5-(2-phosphoethyl)-thiazole + proton => Diphosphate + Thiamin monophosphate  (cytoplasm)
   Genes: KPNIH5_RS04440

5. Thiamin Phosphatase (THMP), EC 3.1.3.1, 3.1.3.100, 3.1.3.2
   Water + Thiamin monophosphate => hydrogenphosphate + Thiamin  (cytoplasm)
   Genes: WP_002911505.1

6. thiamine kinase (TMK), EC 2.7.1.89
   ATP + Thiamin => ADP + proton + Thiamin monophosphate  (cytoplasm)
   Genes: KPNIH5_RS24115 or WP_004150819.1 or WP_004146797.1

7. thiamine-phosphate kinase (TMPK), EC 2.7.4.16
   ATP + Thiamin monophosphate => ADP + Thiamine diphosphate  (cytoplasm)
   Genes: WP_002891357.1 or KPNIH5_RS22875

8. Thiamine-phosphate diphosphorylase (TMPPP_1)
   2-Methyl-4-amino-5-hydroxymethylpyrimidine diphosphate + 4-Methyl-5-[2-(phosphonooxy)ethyl]-1,3-thiazole-2-carboxylate + 2 proton <=> Carbon dioxide + Diphosphate + Thiamin monophosphate  (cytoplasm)
   Genes: 1087444.3.4749_5.peg

9. thiaminase (TMN), EC 3.5.99.2
   Water + Thiamin => 4-Amino-5-hydroxymethyl-2-methylpyrimidine + 4-Methyl-5-(2-hydroxyethyl)-thiazole + proton  (cytoplasm)
   Genes: KPNIH5_RS06965 or WP_004151545.1 or WP_002894749.1

10. hydroxyethylthiazole kinase (HETZK), EC 2.7.1.50
   4-Methyl-5-(2-hydroxyethyl)-thiazole + ATP => 4-Methyl-5-(2-phosphoethyl)-thiazole + ADP + proton  (cytoplasm)
   Genes: WP_004151131.1 or KPNIH5_RS25960

11. 4-amino-2-methyl-5-phosphomethylpyrimidine synthetase (AMPMS2)
   5-amino-1-(5-phospho-D-ribosyl)imidazole + Water + Nicotinamide adenine dinucleotide => 4-Amino-2-methyl-5-phosphomethylpyrimidine + 2 Formate + 3 proton + Nicotinamide adenine dinucleotide - reduced  (cytoplasm)

12. 4-amino-2-methyl-5-phosphomethylpyrimidine synthetase (AMPMS3)
   5-amino-1-(5-phospho-D-ribosyl)imidazole + S-Adenosyl-L-methionine => 4-Amino-2-methyl-5-phosphomethylpyrimidine + carbon monoxide + 5-Deoxyadenosine + Formate + 2 proton + L-methionine  (cytoplasm)
   Genes: 1087444.3.4750_16.peg

13. tRNA uracil 4-sulfurtransferase (THII)
   Adenylyl-[ThiS protein] + S-sulfanylcysteine-[IscS protein] + Nicotinamide adenine dinucleotide phosphate - reduced <=> AMP + HS-[IscS protein] + Nicotinamide adenine dinucleotide phosphate + Thiocarboxy-[ThiS protein]  (cytoplasm)
   Genes: 1087444.3.961_15.peg

14. Thiazole synthase (DXYTST)
   1-deoxy-D-xylulose 5-phosphate + Iminoglycine + Thiocarboxy-[ThiS protein] <=> 2-[(2R,5Z)-2-Carboxy-4-methylthiazol-5(2H)-ylidene]ethyl phosphate + 2 Water + proton + [ThiS protein]  (cytoplasm)
   Genes: 1087444.3.4746.peg

15. thiazole phosphate synthesis (THZPSN)
   ATP + L-cysteine + 1-deoxy-D-xylulose 5-phosphate + L-tyrosine => 4-Hydroxy-benzyl alcohol + 4-Methyl-5-(2-phosphoethyl)-thiazole + L-alanine + AMP + Carbon dioxide + Water + proton + Diphosphate  (cytoplasm)
   Genes: KPNIH5_RS04455 and unknown genes and (KPNIH5_RS04450 or WP_002884183.1) and KPNIH5_RS04445 and WP_002908867.1

Genes: KPNIH5_RS04435, 1087444.3.4750_16.peg, 1087444.3.4746.peg, WP_004151131.1, KPNIH5_RS25960, KPNIH5_RS25965, 1087444.3.341_18.peg, 1087444.3.961_15.peg, WP_002911505.1, KPNIH5_RS04455, KPNIH5_RS04450, WP_002884183.1, KPNIH5_RS04445, WP_002908867.1, KPNIH5_RS24115, WP_004150819.1, WP_004146797.1, KPNIH5_RS06965, WP_004151545.1, WP_002894749.1, WP_002891357.1, KPNIH5_RS22875, KPNIH5_RS04440, 1087444.3.4749_5.peg